glycolysis V (Pyrococcus) in Bifidobacterium longum NCC2705
Subsystem of Generated by homology with MetaCyc database (JunGeng/Microbiota-D3), a genome-scale metabolic model of Bifidobacterium longum NCC2705. It holds 5 reactions and 6 genes.

reaction | equation | compartment | EC | gene rule | PMID
fructose-bisphosphate aldolase;fructose-1,6-bisphosphate aldolase;D-fructose-1,6-bisphosphate D-glyceraldehyde-3-phosphate-lyase (glycerone-phosphate-forming);fructose bisphosphate aldolase;D-fructose 1,6-bisphosphate aldolase | beta-D-fructose 1,6-bisphosphate <=> glycerone phosphate + D-glyceraldehyde 3-phosphate | system | 4.1.2.13 | NP_695738.1 | -
triose phosphate isomerase;D-glyceraldehyde-3-phosphate aldose-ketose-isomerase;triosephosphate isomerase;triose-phosphate isomerase | D-glyceraldehyde 3-phosphate <=> glycerone phosphate | system | 5.3.1.1 | NP_695890.1 or NP_695891.1 | -
enolase;phosphoglycerate enolase;phosphopyruvate hydratase | 2-phospho-D-glycerate <=> phosphoenolpyruvate + H2O | system | 4.2.1.11 | NP_696193.1 | -
pyruvate kinase | ADP + phosphoenolpyruvate + H+ => ATP + pyruvate | system | 2.7.1.40 | NP_696160.1 | -
phosphohexose isomerase;phosphoglucose isomerase;glucose-6-phosphate isomerase;Glucose-6-phosphate isomerase;glucose 6-phosphate isomerase | D-glucose-6-phosphate <=> beta-D-fructofuranose 6-phosphate | system | 5.3.1.9 | NP_695484.1 | -